partial TCA cycle (obligate autotrophs) in an organism or community that the file does not name
Subsystem of GCA_000156175.1 (dienerlab/2026_strain_course), a genome-scale metabolic model of an organism or community that the file does not name. It holds 15 reactions and 3 genes.

1. phosphate:oxaloacetate carboxy-lyase (adding phosphate;phosphoenolpyruvate-forming) (rxn00251_c0), EC 4.1.1.31
   H2O + CO2 + Phosphoenolpyruvate → Phosphate + H+ + Oxaloacetate  (cytosol)
   Genes: GG692710_1_899
   KEGG R00345; MetaNetX MNXR103096

2. citrate hydroxymutase (rxn00973_c0), EC 4.2.1.3
   Citrate ⇌ Isocitrate  (cytosol)
   Genes: GG692710_1_864
   KEGG R01324; MetaNetX MNXR95384

3. Isocitrate:NADP+ oxidoreductase (decarboxylating) (rxn00198_c0), EC 1.1.1.42
   NADP + Isocitrate → CO2 + 2-Oxoglutarate + NADPH  (cytosol)
   Genes: GG692711_1_273
   KEGG R00267; MetaNetX MNXR100781

4. Isocitrate:NADP+ oxidoreductase (decarboxylating) (rxn01387_c0), EC 1.1.1.42
   NADP + Isocitrate ⇌ H+ + NADPH + Oxalosuccinate  (cytosol)
   Genes: GG692711_1_273
   KEGG R01899; MetaNetX MNXR105340

5. oxalosuccinate carboxy-lyase (2-oxoglutarate-forming) (rxn00199_c0), EC 1.1.1.42
   H+ + Oxalosuccinate → CO2 + 2-Oxoglutarate  (cytosol)
   Genes: GG692711_1_273
   KEGG R00268; MetaNetX MNXR105305

6. Isocitrate:NADP+ oxidoreductase (rxn15278_c0), EC 1.1.1.42
   NADP + D-threo-Isocitric acid ⇌ H+ + NADPH + Oxalosuccinate  (cytosol)
   Genes: GG692711_1_273

7. Isocitrate:NADP+ oxidoreductase (rxn15279_c0), EC 1.1.1.42
   NADP + D-erythro-Isocitric acid ⇌ H+ + NADPH + Oxalosuccinate  (cytosol)
   Genes: GG692711_1_273

8. isocitrate hydro-lyase (cis-aconitate-forming) (rxn01388_c0), EC 4.2.1.3
   Isocitrate ⇌ H2O + cis-Aconitate  (cytosol)
   Genes: GG692710_1_864
   KEGG R01900; MetaNetX MNXR95387

9. citrate hydro-lyase (cis-aconitate-forming) (rxn00974_c0), EC 4.2.1.3
   Citrate ⇌ H2O + cis-Aconitate  (cytosol)
   Genes: GG692710_1_864
   KEGG R01325; MetaNetX MNXR95386

10. isocitrate hydro-lyase (cis-aconitate-forming) (rxn15280_c0), EC 4.2.1.3
   D-threo-Isocitric acid ⇌ H2O + cis-Aconitate  (cytosol)
   Genes: GG692710_1_864

11. isocitrate hydro-lyase (cis-aconitate-forming) (rxn15281_c0), EC 4.2.1.3
   D-erythro-Isocitric acid ⇌ H2O + cis-Aconitate  (cytosol)
   Genes: GG692710_1_864

12. citrate hydroxymutase (rxn15171_c0), EC 4.2.1.3
   Citrate ⇌ D-threo-Isocitric acid  (cytosol)
   Genes: GG692710_1_864

13. Isocitrate:NADP+ oxidoreductase (decarboxylating) (rxn15022_c0), EC 1.1.1.42
   NADP + D-threo-Isocitric acid → CO2 + 2-Oxoglutarate + NADPH  (cytosol)
   Genes: GG692711_1_273

14. citrate hydroxymutase (rxn15172_c0), EC 4.2.1.3
   Citrate ⇌ D-erythro-Isocitric acid  (cytosol)
   Genes: GG692710_1_864

15. Isocitrate:NADP+ oxidoreductase (decarboxylating) (rxn15023_c0), EC 1.1.1.42
   NADP + D-erythro-Isocitric acid → CO2 + 2-Oxoglutarate + NADPH  (cytosol)
   Genes: GG692711_1_273

Genes: GG692711_1_273, GG692710_1_899, GG692710_1_864